One subsystem of Model Exported from COBRA Toolbox (emilpaulitz/PCM), a genome-scale metabolic model of an organism or community that the file does not name: 151 reactions and 9 genes.

1. ABC Acyl Transporter D family member 2, chloroplastic, EC 7.-.-.-
   [FA0705] CoA 16:0 [Palmitoyl-CoA] [outerChloroplastEnvelopeMembrane] + 0.0223643 prot_G00310 [chloroplast] → [FA0705] CoA 16:0 [Palmitoyl-CoA] [cytosol]
   Genes: ATIshikawa_1G49840

2. ABC Acyl Transporter D family member 2, chloroplastic, EC 7.-.-.-
   [FA0705] CoA 18:0 [Stearoyl-CoA] [outerChloroplastEnvelopeMembrane] + 0.0223643 prot_G00310 [chloroplast] → [FA0705] CoA 18:0 [Stearoyl-CoA] [cytosol]
   Genes: ATIshikawa_1G49840

3. ABC Acyl Transporter D family member 2, chloroplastic, EC 7.-.-.-
   [FA0705] CoA 18:1(9Z) [Oleoyl-CoA] [outerChloroplastEnvelopeMembrane] + 0.0223643 prot_G00310 [chloroplast] → [FA0705] CoA 18:1(9Z) [Oleoyl-CoA] [cytosol]
   Genes: ATIshikawa_1G49840

4. fatty acid binding proteins, EC 7.-.-.-
   [FA0705] CoA 18:2(9Z,12Z) [Linoleoyl-CoA] [chloroplastMembrane] + 0.0223643 prot_G00310 [chloroplast] → [FA0705] CoA 18:2(9Z,12Z) [Linoleoyl-CoA] [cytosol]
   Genes: ATIshikawa_1G49840

5. fatty acid binding proteins, EC 7.-.-.-
   [FA0705] CoA 18:3(9Z,12Z,15Z) [Linolenoyl-CoA] [chloroplastMembrane] + 0.0223643 prot_G00310 [chloroplast] → [FA0705] CoA 18:3(9Z,12Z,15Z) [Linolenoyl-CoA] [cytosol]
   Genes: ATIshikawa_1G49840

6. protein FATTY ACID EXPORT 1, chloroplastic
   [FA0101] FA 16:0 [chloroplast] + 0.0145421 prot_G00910 [chloroplast] → [FA0101] FA 16:0 [outerChloroplastEnvelopeMembrane]
   Genes: ATIshikawa_3G52340

7. protein FATTY ACID EXPORT 1, chloroplastic
   [FA0101] FA 18:0 [chloroplast] + 0.0145421 prot_G00910 [chloroplast] → [FA0101] FA 18:0 [outerChloroplastEnvelopeMembrane]
   Genes: ATIshikawa_3G52340

8. Protein FATTY ACID EXPORT 1, chloroplastic
   [FA0101] FA 18:1(9Z) [chloroplast] + 0.0145421 prot_G00910 [chloroplast] → [FA0101] FA 18:1(9Z) [outerChloroplastEnvelopeMembrane]
   Genes: ATIshikawa_3G52340

9. 3-Aminopropanal transporter
   3-Aminopropanal [cytosol] → 3-Aminopropanal [chloroplast]
   Note: Uniprot information of subcellular localization of enzymes producing or consuming 3-Aminopropanal

10. CO diffusion of the chloroplast
   CO [chloroplast] → CO [cytosol]
   Note: Unclear fate; let CO be exported

11. transport, Coenzyme-A
   CoA [cytosol] → CoA [chloroplast]

12. transport, Coenzyme-A (reversible)
   CoA [chloroplast] → CoA [cytosol]

13. Fum exporter
   Fumarate [chloroplast] → Fumarate [cytosol]

14. Transport of GDP-L-fucose to rest of the cell
   GDP-L-fucose [chloroplast] → GDP-L-fucose [cytosol]
   Note: required for cell wall biosynthesis doi.org/10.1104/pp.103.022368

15. G6P exporter
   Orthophosphate [chloroplast] + beta-D-glucose 6-phosphate [cytosol] → Orthophosphate [cytosol] + beta-D-glucose 6-phosphate [chloroplast]

16. H-Cys exporter
   Homocysteine [chloroplast] → Homocysteine [cytosol]

17. Lys exporter
   Lysine [chloroplast] → Lysine [cytosol]

18. Transport of myo-Inositol to rest of the cell
   myo-Inositol [chloroplast] → myo-Inositol [cytosol]
   Note: Known to be shared in the whole plant doi.org/10.1105/tpc.10.5.753 doi.org/10.1111/j.1365-3040.1996.tb00023.x

19. Transport of Methylglyoxal from rest of the cell
   Methylglyoxal [cytosol] → Methylglyoxal [chloroplast]
   Note: There is evidence for de-toxification of Methylglyoxal, so add import

20. transport of N-Acetylserotonin
   N-Acetylserotonin [chloroplast] → N-Acetylserotonin [cytosol] + Melatonin precursor export pseudo metabolite [chloroplast]

21. NAD transporter
   NAD+ [cytosol] → NAD+ [chloroplast]

22. NAD transporter (reversible)
   NAD+ [chloroplast] → NAD+ [cytosol]

23. NO2 transporter
   Nitrite [cytosol] → Nitrite [chloroplast]

24. Transport of Pyridoxal phosphate; vitamin B6 from rest of the cell
   Pyridoxal phosphate [cytosol] → Pyridoxal phosphate [chloroplast]
   Note: Biosynthesis is cytosolic (doi.org/10.1073/pnas.0506228102) but B6 and enzymes interconverting its vitamers have been found in chloroplasts (e.g. doi.org/10.1016/j.plaphy.2010.10.003)

25. Polyol transporter 5
   D-Ribose [cytosol] → D-Ribose [chloroplast]

26. PRPP exporter
   5-Phosphoribosyl 1-pyrophosphate [chloroplast] → 5-Phosphoribosyl 1-pyrophosphate [cytosol]

27. Phe exporter
   Phenylalanine [chloroplast] → Phenylalanine [cytosol]

28. Transport of Lactoylglutathione to rest of the cell
   (R)-S-Lactoylglutathione [chloroplast] → (R)-S-Lactoylglutathione [cytosol]
   Note: Evidence for production exists (Q8W593); further pathway unclear; export for metabolism in mitochondria

29. Transport of Selenohomocysteine
   Selenohomocysteine [chloroplast] → Selenohomocysteine [cytosol]

30. Ser exporter
   Serine [chloroplast] → Serine [cytosol]

31. Transport of Succinate to rest of the cell
   Succinate [chloroplast] → Succinate [cytosol]
   Note: Fate of succinate in chloroplasts of plants is unknown; export it

32. transport, PA
   [GP1001] PA(16:0/18:2(9Z,12Z)), eukaryotic [outerChloroplastEnvelopeMembrane] + 0.0224512 prot_G00019 [chloroplast] + 0.0226651 prot_G00269 [chloroplast] + 0.0249354 prot_G00678 [chloroplast] + 0.00658484 prot_Q8VY77 [chloroplast] + 0.0379142 prot_Q9M903 [chloroplast] → [GP1001] PA(16:0/18:2(9Z,12Z)), eukaryotic [chloroplastMembrane]
   Genes: ATIshikawa_1G28380 and ATIshikawa_1G58300 and ATIshikawa_3G29510 and At1g27695 and At3g06960

33. transport, PA
   [GP1001] PA(18:2(9Z,12Z)/18:2(9Z,12Z)) [outerChloroplastEnvelopeMembrane] + 0.0224512 prot_G00019 [chloroplast] + 0.0226651 prot_G00269 [chloroplast] + 0.0249354 prot_G00678 [chloroplast] + 0.00658484 prot_Q8VY77 [chloroplast] + 0.0379142 prot_Q9M903 [chloroplast] → [GP1001] PA(18:2(9Z,12Z)/18:2(9Z,12Z)) [chloroplastMembrane]
   Genes: ATIshikawa_1G28380 and ATIshikawa_1G58300 and ATIshikawa_3G29510 and At1g27695 and At3g06960

34. transport, PA
   [GP1001] PA(18:1(9Z)_18:2(9Z,12Z)) [outerChloroplastEnvelopeMembrane] + 0.0224512 prot_G00019 [chloroplast] + 0.0226651 prot_G00269 [chloroplast] + 0.0249354 prot_G00678 [chloroplast] + 0.00658484 prot_Q8VY77 [chloroplast] + 0.0379142 prot_Q9M903 [chloroplast] → [GP1001] PA(18:1(9Z)_18:2(9Z,12Z)) [chloroplastMembrane]
   Genes: ATIshikawa_1G28380 and ATIshikawa_1G58300 and ATIshikawa_3G29510 and At1g27695 and At3g06960

35. transport of tryptophan
   L-Tryptophan [chloroplast] → L-Tryptophan [cytosol] + Melatonin biosynthesis ex-/import constraint [chloroplast]

36. transport of 5-methoxytryptamine
   5-Methoxytryptamine [cytosol] + Melatonin biosynthesis ex-/import constraint [chloroplast] → 5-Methoxytryptamine [chloroplast]

37. transport of serotonin
   Serotonin [cytosol] + Melatonin biosynthesis ex-/import constraint [chloroplast] → Serotonin [chloroplast]

38. Transport of primary fluorescent chlorophyll catabolite to rest of the cell
   Primary fluorescent chlorophyll catabolite [chloroplast] → Primary fluorescent chlorophyll catabolite [cytosol]

39. Choline transporter
   Choline [cytosol] → Choline [chloroplast]
   Note: 10.1006/MBEN.2000.0158

40. Transport of dCMP from rest of the cell
   dCMP [cytosol] → dCMP [chloroplast]
   Note: Cytidine synthesis occurs in the cytosol exclusively, but the reactions downstream are identified in chloroplast

41. Transport of Deoxycytidine from rest of the cell
   Deoxycytidine [cytosol] → Deoxycytidine [chloroplast]
   Note: Cytidine synthesis occurs in the cytosol exclusively, but the reactions downstream are identified in chloroplast

42. Transport of Decanoic acid to rest of the cell
   Decanoic acid [chloroplast] → Decanoic acid [cytosol]
   Note: Evidence for enzymes producing is there, but furhter fate is unclear

43. Transport of Dodecanoic acid to rest of the cell
   Dodecanoic acid [chloroplast] → Dodecanoic acid [cytosol]
   Note: Evidence for enzymes producing is there, but furhter fate is unclear

44. Transport of ent-Isokaurene to rest of the cell
   ent-Isokaurene [chloroplast] → ent-Isokaurene [cytosol]
   Note: Diterpene synthesized in chloroplasts, but further pathway's sub-cellular localization unknown 10.1016/j.febslet.2011.09.038

45. Transport of ent-kaurene to rest of the cell
   ent-Kaurene [chloroplast] → ent-Kaurene [cytosol]

46. transport of melatonin
   Melatonin [chloroplast] → Melatonin [cytosol] + Melatonin precursor export pseudo metabolite [chloroplast]

47. Transport of alpha,alpha-Trehalose to rest of the cell
   alpha,alpha-Trehalose [chloroplast] → alpha,alpha-Trehalose [cytosol]

48. Ammonia transporter
   Ammonia [cytosol] → Ammonia [chloroplast]

49. Transport of Octanoic acid to rest of the cell
   Octanoic acid [chloroplast] → Octanoic acid [cytosol]
   Note: Evidence for enzymes producing is there, but furhter fate is unclear

50. 2-Oxoglutaramate transporter
   2-Oxoglutaramate [cytosol] → 2-Oxoglutaramate [chloroplast]

51. 2-Oxosuccinamate transporter
   2-Oxosuccinamate [cytosol] → 2-Oxosuccinamate [chloroplast]

52. p-ABA transporter, precursor for THF production
   4-Aminobenzoate; p-ABA [chloroplast] → 4-Aminobenzoate; p-ABA [cytosol] + THF biosynthesis ex-/import constraint [chloroplast]
   Note: 10.1111/j.1399-3054.2006.00587.x

53. Tr_THF
   5,6,7,8-Tetrahydrofolate [cytosol] + THF biosynthesis ex-/import constraint [chloroplast] → 5,6,7,8-Tetrahydrofolate [chloroplast]
   Note: 10.1111/j.1399-3054.2006.00587.x

54. Tr_THF (reversible)
   5,6,7,8-Tetrahydrofolate [chloroplast] → 5,6,7,8-Tetrahydrofolate [cytosol] + THF biosynthesis ex-/import constraint [chloroplast]
   Note: 10.1111/j.1399-3054.2006.00587.x

55. Transport of 9beta-Pimara-7,15-diene to rest of the cell
   9beta-Pimara-7,15-diene [chloroplast] → 9beta-Pimara-7,15-diene [cytosol]
   Note: precursor for oryzallexins, but further pathway's sub-cellular localization unknown doi.org/10.1111/j.1365-313x.2010.04408.x

56. Transport of Putrescine to rest of the cell
   Putrescine [chloroplast] → Putrescine [cytosol]
   Note: Necessary based on enzymes producing/consuming putrescine

57. riboflavin transporter
   Riboflavin [chloroplast] → Riboflavin [cytosol]
   Note: Riboflavin produced in chloroplasts and metabolized in plastid, cytosol, mitochondrion according to Sandoval et al 2008 ( 10.1074/jbc.M803416200 )

58. Transport of Sandaracopimaradiene to rest of the cell
   (+)-Sandaracopimaradiene [chloroplast] → (+)-Sandaracopimaradiene [cytosol]
   Note: precursor for oryzallexins, but further pathway's sub-cellular localization unknown dx.doi.org/10.1104/pp.111.187518

59. Sucrose transporter
   Sucrose [cytosol] + 7.93429 prot_Q0WWW9 [chloroplast] → Sucrose [chloroplast]
   Genes: At5g59250

60. trans-zeatin riboside transporter, precursor for zeatin/cytokininin production
   trans-Zeatin riboside [chloroplast] → trans-Zeatin riboside [cytosol]

61. Transport of Tetradecanoic acid to rest of the cell
   Tetradecanoic acid [chloroplast] → Tetradecanoic acid [cytosol]
   Note: Evidence for enzymes producing is there, but furhter fate is unclear

62. Transport of alpha-Tocopherol to rest of the cell
   alpha-Tocopherol [chloroplast] → alpha-Tocopherol [cytosol]

63. Xanthoxin transporter, precursor for ABA production
   Xanthoxin [chloroplast] → Xanthoxin [cytosol]
   Note: 10.1073/pnas.2502160122

64. t_CLT
   gamma-L-Glutamyl-L-cysteine [chloroplast] → gamma-L-Glutamyl-L-cysteine [cytosol]

65. t_MEX
   Maltose [chloroplast] → Maltose [cytosol]

66. t_XPT_E4P
   Orthophosphate [chloroplast] + D-Erythrose 4-phosphate [cytosol] → Orthophosphate [cytosol] + Erythrose 4-phosphate [chloroplast]

67. t_XPT_R5P
   Orthophosphate [chloroplast] + D-Ribulose 5-phosphate [cytosol] → Orthophosphate [cytosol] + Ribulose 5-phosphate [chloroplast]

68. t_XPT_X5P
   Orthophosphate [chloroplast] + D-Xylulose 5-phosphate [cytosol] → Orthophosphate [cytosol] + Xylulose 5-phosphate [chloroplast]

69. t_pGlcT
   Glucose [chloroplast] → Glucose [cytosol]

70. AC diffusion
   Acetate [cytosol] → Acetate [chloroplast]

71. AC diffusion (reversible)
   Acetate [chloroplast] → Acetate [cytosol]

72. Brittle1 protein transporter
   Adenosine 5-monophosphate [chloroplast] → Adenosine 5-monophosphate [cytosol]

73. NAD transporter (reversible)
   Adenosine 5-monophosphate [cytosol] + NAD+ [chloroplast] → Adenosine 5-monophosphate [chloroplast] + NAD+ [cytosol]

74. NAD transporter
   Adenosine 5-monophosphate [chloroplast] + NAD+ [cytosol] → Adenosine 5-monophosphate [cytosol] + NAD+ [chloroplast]

75. Brittle1 protein transporter
   Adenosine 5-diphosphate [chloroplast] → Adenosine 5-diphosphate [cytosol]

76. NAD transporter (reversible)
   Adenosine 5-diphosphate [cytosol] + NAD+ [chloroplast] → Adenosine 5-diphosphate [chloroplast] + NAD+ [cytosol]

77. NAD transporter
   Adenosine 5-diphosphate [chloroplast] + NAD+ [cytosol] → Adenosine 5-diphosphate [cytosol] + NAD+ [chloroplast]

78. t_NTT (reversible)
   Adenosine 5-triphosphate [chloroplast] + Adenosine 5-diphosphate [cytosol] → Adenosine 5-triphosphate [cytosol] + Adenosine 5-diphosphate [chloroplast]

79. Nucleotide transporter
   Adenosine 5-triphosphate [cytosol] + Adenosine 5-diphosphate [chloroplast] + Orthophosphate [chloroplast] → Adenosine 5-triphosphate [chloroplast] + Adenosine 5-diphosphate [cytosol] + Orthophosphate [cytosol]

80. Brittle1 protein transporter
   Adenosine 5-triphosphate [chloroplast] → Adenosine 5-triphosphate [cytosol]

81. Import Pi
   3 H2O, water [cytosol] + 3 Adenosine 5-triphosphate [cytosol] → 3 Adenosine 5-diphosphate [cytosol] + 2 Orthophosphate [cytosol] + Orthophosphate [chloroplast] + 3 H+, proton [chloroplast]

82. transport, PC (reversible)
   H+, proton [chloroplast] → H+, proton [cytosol]

83. transport, PC
   H+, proton [cytosol] → H+, proton [chloroplast]

84. Tr_Pyr_H_hc (reversible)
   Pyruvate [chloroplast] + H+, proton [chloroplast] → Pyruvate [cytosol] + H+, proton [cytosol]

85. Tr_Pyr_H_hc
   Pyruvate [cytosol] + H+, proton [cytosol] → Pyruvate [chloroplast] + H+, proton [chloroplast]

86. Tr_Pyr_Mal_hc
   Pyruvate [chloroplast] + Malate [cytosol] → Pyruvate [cytosol] + Malate [chloroplast]

87. Tr_Pyr_Mal_hc (reversible)
   Pyruvate [cytosol] + Malate [chloroplast] → Pyruvate [chloroplast] + Malate [cytosol]

88. t_DiT2
   Glutamate [chloroplast] + Malate [cytosol] → Glutamate [cytosol] + Malate [chloroplast]

89. Glu importer
   Glutamate [cytosol] → Glutamate [chloroplast]

90. t_DiT1
   alpha-Ketoglutarate, 2-Oxoglutarate [cytosol] + Malate [chloroplast] → alpha-Ketoglutarate, 2-Oxoglutarate [chloroplast] + Malate [cytosol]

91. t_DiT1b
   Oxaloacetate [cytosol] + Malate [chloroplast] → Oxaloacetate [chloroplast] + Malate [cytosol]

92. transport, Uracil
   H+, proton [cytosol] + Pyrimidine (precursor) ex-/import pseudo metabolite [chloroplast] + Uracil [cytosol] + 14.1787 prot_G01351 [chloroplast] → H+, proton [chloroplast] + Uracil [chloroplast]
   Genes: ATIshikawa_5G12420

93. t_NTT
   Adenosine 5-triphosphate [cytosol] + Adenosine 5-diphosphate [chloroplast] → Adenosine 5-triphosphate [chloroplast] + Adenosine 5-diphosphate [cytosol]

94. transport, CMP
   Cytidine 5-monophosphate [chloroplast] → Cytidine 5-monophosphate [cytosol]

95. transport, CMP (reversible)
   Cytidine 5-monophosphate [cytosol] → Cytidine 5-monophosphate [chloroplast]

96. CO2 diffusion
   CO2, carbon dioxide [cytosol] → CO2, carbon dioxide [chloroplast]

97. CO2 diffusion (reversible)
   CO2, carbon dioxide [chloroplast] → CO2, carbon dioxide [cytosol]

98. transport, CTP
   Cytidine triphosphate [cytosol] → Cytidine triphosphate [chloroplast]

99. transport, CTP (reversible)
   Cytidine triphosphate [chloroplast] → Cytidine triphosphate [cytosol]

100. transport, CAs
   N-Carbamoyl-L-aspartate [chloroplast] → N-Carbamoyl-L-aspartate [cytosol] + Pyrimidine (precursor) ex-/import pseudo metabolite [chloroplast]

101. transport, CAs (reversible)
   N-Carbamoyl-L-aspartate [cytosol] + Pyrimidine (precursor) ex-/import pseudo metabolite [chloroplast] → N-Carbamoyl-L-aspartate [chloroplast]

102. transport, dAD
   (R)-N6-dihydrolipoyl-L-lysyl-(protein) [cytosol] → (R)-N6-dihydrolipoyl-L-lysyl-(protein) [chloroplast]

103. transport, dAD (reversible)
   (R)-N6-dihydrolipoyl-L-lysyl-(protein) [chloroplast] → (R)-N6-dihydrolipoyl-L-lysyl-(protein) [cytosol]

104. transport, GDP
   Guanosine diphosphate [cytosol] → Guanosine diphosphate [chloroplast]

105. transport, GDP (reversible)
   Guanosine diphosphate [chloroplast] → Guanosine diphosphate [cytosol]

106. transport, PC
   [GP0101] PC(16:0/18:2(9Z,12Z)) [cytosol] → [GP0101] PC(16:0/18:2(9Z,12Z)) [outerChloroplastEnvelopeMembrane]

107. transport, PC (reversible)
   [GP0101] PC(16:0/18:2(9Z,12Z)) [outerChloroplastEnvelopeMembrane] → [GP0101] PC(16:0/18:2(9Z,12Z)) [cytosol]

108. transport, PC
   [GP0101] PC(18:1(9Z)_18:2(9Z,12Z)) [cytosol] → [GP0101] PC(18:1(9Z)_18:2(9Z,12Z)) [outerChloroplastEnvelopeMembrane]

109. transport, PC (reversible)
   [GP0101] PC(18:1(9Z)_18:2(9Z,12Z)) [outerChloroplastEnvelopeMembrane] → [GP0101] PC(18:1(9Z)_18:2(9Z,12Z)) [cytosol]

110. transport, PC
   [GP0101] PC(18:2(9Z,12Z)/18:2(9Z,12Z)) [cytosol] → [GP0101] PC(18:2(9Z,12Z)/18:2(9Z,12Z)) [outerChloroplastEnvelopeMembrane]

111. transport, PC (reversible)
   [GP0101] PC(18:2(9Z,12Z)/18:2(9Z,12Z)) [outerChloroplastEnvelopeMembrane] → [GP0101] PC(18:2(9Z,12Z)/18:2(9Z,12Z)) [cytosol]

112. transport, GTP
   Guanosine triphosphate [cytosol] → Guanosine triphosphate [chloroplast]

113. transport, GTP (reversible)
   Guanosine triphosphate [chloroplast] → Guanosine triphosphate [cytosol]

114. H2O diffusion
   H2O, water [cytosol] → H2O, water [chloroplast]

115. H2O diffusion (reversible)
   H2O, water [chloroplast] → H2O, water [cytosol]

116. H2S diffusion
   Hydrosulfide [cytosol] → Hydrosulfide [chloroplast]

117. H2S diffusion (reversible)
   Hydrosulfide [chloroplast] → Hydrosulfide [cytosol]

118. transport, MOB
   3-Methyl-2-oxobutanoate [chloroplast] → 3-Methyl-2-oxobutanoate [cytosol]

119. transport, MOB (reversible)
   3-Methyl-2-oxobutanoate [cytosol] → 3-Methyl-2-oxobutanoate [chloroplast]

120. transport, NAR
   Nicotinic acid ribonucleotide [chloroplast] → Nicotinic acid ribonucleotide [cytosol]

121. transport, NAR (reversible)
   Nicotinic acid ribonucleotide [cytosol] → Nicotinic acid ribonucleotide [chloroplast]

122. O2 diffusion
   O2, oxygen [cytosol] → O2, oxygen [chloroplast]

123. O2 diffusion (reversible)
   O2, oxygen [chloroplast] → O2, oxygen [cytosol]

124. transport, OPDA
   [FA0201] FA 18:4;O [(15Z)-12-Oxophyto-10,15-dienoate] [chloroplastMembrane] → [FA0201] FA 18:4;O [(15Z)-12-Oxophyto-10,15-dienoate] [cytosol]

125. transport, OPDA (reversible)
   [FA0201] FA 18:4;O [(15Z)-12-Oxophyto-10,15-dienoate] [cytosol] → [FA0201] FA 18:4;O [(15Z)-12-Oxophyto-10,15-dienoate] [chloroplastMembrane]

126. transport, SA
   Shikimate [chloroplast] → Shikimate [cytosol]

127. transport, SA (reversible)
   Shikimate [cytosol] → Shikimate [chloroplast]

128. SO4 diffusion
   Sulfate [cytosol] → Sulfate [chloroplast]

129. SO4 diffusion (reversible)
   Sulfate [chloroplast] → Sulfate [cytosol]

130. Diffusion of selenate (analogously to SO4)
   Selenate [cytosol] → Selenate [chloroplast]

131. Diffusion of selenate (analogously to SO4) (reversible)
   Selenate [chloroplast] → Selenate [cytosol]

132. TP/Pi translocator
   Orthophosphate [cytosol] + 3-Phosphoglycerate [chloroplast] → Orthophosphate [chloroplast] + 3-Phosphoglycerate [cytosol]

133. TP/Pi translocator (reversible)
   Orthophosphate [chloroplast] + 3-Phosphoglycerate [cytosol] → Orthophosphate [cytosol] + 3-Phosphoglycerate [chloroplast]

134. t TPT DAP
   Orthophosphate [cytosol] + glycerone phosphate [chloroplast] + 3-Phosphoglycerate [cytosol] → Orthophosphate [chloroplast] + Dihydroxyacetone phosphate [cytosol] + 3-Phosphoglycerate [chloroplast]

135. TP/Pi translocator (reversible)
   Orthophosphate [chloroplast] + Dihydroxyacetone phosphate [cytosol] → Orthophosphate [cytosol] + glycerone phosphate [chloroplast]

136. TP/Pi translocator
   Orthophosphate [cytosol] + glycerone phosphate [chloroplast] → Orthophosphate [chloroplast] + Dihydroxyacetone phosphate [cytosol]

137. t TPT G3P
   Orthophosphate [cytosol] + Glyceraldehyde 3-phosphate [chloroplast] + 3-Phosphoglycerate [cytosol] → Orthophosphate [chloroplast] + Glyceraldehyde 3-phosphate [cytosol] + 3-Phosphoglycerate [chloroplast]

138. TP/Pi translocator (reversible)
   Orthophosphate [chloroplast] + Glyceraldehyde 3-phosphate [cytosol] → Orthophosphate [cytosol] + Glyceraldehyde 3-phosphate [chloroplast]

139. TP/Pi translocator
   Orthophosphate [cytosol] + Glyceraldehyde 3-phosphate [chloroplast] → Orthophosphate [chloroplast] + Glyceraldehyde 3-phosphate [cytosol]

140. adomet / adohcy exchange
   Adenosylhomocysteine [cytosol] + S-Adenosylmethionine [chloroplast] → Adenosylhomocysteine [chloroplast] + S-Adenosylmethionine [cytosol]
   Note: see doi.org/10.1104/pp.106.086975 , doi.org/10.3389/fpls.2021.643403

141. adomet / adohcy exchange (reversible)
   Adenosylhomocysteine [chloroplast] + S-Adenosylmethionine [cytosol] → Adenosylhomocysteine [cytosol] + S-Adenosylmethionine [chloroplast]
   Note: see doi.org/10.1104/pp.106.086975 , doi.org/10.3389/fpls.2021.643403

142. transport, beta-GG
   3-beta-D-Galactosyl-sn-glycerol [chloroplast] → 3-beta-D-Galactosyl-sn-glycerol [cytosol]

143. transport, beta-GG (reversible)
   3-beta-D-Galactosyl-sn-glycerol [cytosol] → 3-beta-D-Galactosyl-sn-glycerol [chloroplast]

144. transport, tRNA
   tRNA(Glu) [cytosol] → tRNA(Glu) [chloroplast]

145. transport, tRNA (reversible)
   tRNA(Glu) [chloroplast] → tRNA(Glu) [cytosol]

146. glycolate transporter
   Glycolate [chloroplast] → Glycolate [cytosol] + photorespiration exchange constraint [chloroplast]

147. glycolate transporter (reversible)
   Glycolate [cytosol] + photorespiration exchange constraint [chloroplast] → Glycolate [chloroplast]

148. glycerate transporter (reversible)
   D-glycerate [cytosol] + photorespiration exchange constraint [chloroplast] + 0.44695 prot_standard [chloroplast] → Glycerate [chloroplast]

149. glycerate transporter
   Glycerate [chloroplast] + 0.44695 prot_standard [chloroplast] → D-glycerate [cytosol] + photorespiration exchange constraint [chloroplast]

150. t_PPT
   Orthophosphate [chloroplast] + Phosphoenolpyruvate [cytosol] → Orthophosphate [cytosol] + Phosphoenolpyruvate [chloroplast]

151. t_PPT (reversible)
   Orthophosphate [cytosol] + Phosphoenolpyruvate [chloroplast] → Orthophosphate [chloroplast] + Phosphoenolpyruvate [cytosol]

Genes: ATIshikawa_1G49840, ATIshikawa_3G52340, ATIshikawa_1G28380, ATIshikawa_1G58300, ATIshikawa_3G29510, At1g27695, At3g06960, ATIshikawa_5G12420, At5g59250

Subsystem: transport